iGC535_Pyruvate (abzuniga22/gem3): Murein Biosynthesis
Organism: Nitrosomonas europaea
9 reactions and 6 genes.

reaction | equation | compartment | EC | gene rule | PMID
MDDCP5pp: Murein D,D-carboxypeptidase (murein5p3p) (periplasm) | H2O + Two linked disacharide pentapeptide and tripeptide murein units (uncrosslinked, middle of chain) => D-Alanine + Two linked disacharide tetrapeptide and tripeptide murein units (uncrosslinked, middle of chain) | periplasm | 3.4.16.4 | (ALW85_RS00285) or (ALW85_RS07765) or (ALW85_RS10770) | -
MPTG: Murein polymerizing transglycosylase | 2 Undecaprenyl-diphospho-N-acetylmuramoyl-(N-acetylglucosamine)-L-ala-D-glu-meso-2,6-diaminopimeloyl-D-ala-D-ala [cytosol] => 2 H+ [cytosol] + 2 Undecaprenyl diphosphate [cytosol] + Two linked disacharide pentapeptide murein units (uncrosslinked, middle of chain) [periplasm] | several | - | ALW85_RS08500 or ALW85_RS12085 | -
MCTP1App: Murein crosslinking transpeptidase 1A:(A2pm->D-ala) (periplasm) | Two linked disacharide pentapeptide murein units (uncrosslinked, middle of chain) => D-Alanine + Two disacharide linked murein units, pentapeptide crosslinked tetrapeptide (A2pm->D-ala) (middle of chain) | periplasm | - | ALW85_RS10770 or ALW85_RS12085 or ALW85_RS08500 or ALW85_RS05140 | -
MDDCP1pp: Murein D,D-carboxypeptidase (murein5px4p) (periplasm) | H2O + Two disacharide linked murein units, pentapeptide crosslinked tetrapeptide (A2pm->D-ala) (middle of chain) => D-Alanine + Two disacharide linked murein units, tetrapeptide corsslinked tetrapeptide (A2pm->D-ala) (middle of chain) | periplasm | 3.4.16.4 | (ALW85_RS00285) or (ALW85_RS07765) or (ALW85_RS10770) | -
MDDCP3pp: Murein D,D-carboxypeptidase (murein5p5p) (periplasm) | H2O + Two linked disacharide pentapeptide murein units (uncrosslinked, middle of chain) => D-Alanine + Two linked disacharide pentapeptide and tetrapeptide murein units (uncrosslinked, middle of chain) | periplasm | 3.4.16.4 | (ALW85_RS00285) or (ALW85_RS07765) or (ALW85_RS10770) | -
MDDCP4pp: Murein D,D-carboxypeptidase (murein5p4p) (periplasm) | H2O + Two linked disacharide pentapeptide and tetrapeptide murein units (uncrosslinked, middle of chain) => D-Alanine + Two linked disacharide tetrapeptide murein units (uncrosslinked, middle of chain) | periplasm | 3.4.16.4 | (ALW85_RS00285) or (ALW85_RS07765) or (ALW85_RS10770) | -
MPTG2: Murein polymerizing transglycosylase 2 (three linked units) | Undecaprenyl-diphospho-N-acetylmuramoyl-(N-acetylglucosamine)-L-ala-D-glu-meso-2,6-diaminopimeloyl-D-ala-D-ala [cytosol] + Two linked disacharide pentapeptide murein units (uncrosslinked, middle of chain) [periplasm] => H+ [cytosol] + Undecaprenyl diphosphate [cytosol] + Three linked disacharide pentapeptide murein units (uncrosslinked, middle of chain) [periplasm] | several | - | ALW85_RS12085 or ALW85_RS08500 | -
MCTP2App: Murein crosslinking transpeptidase 1A:(A2pm->D-ala) (periplasm) | Three linked disacharide pentapeptide murein units (uncrosslinked, middle of chain) => 2 D-Alanine + Three disacharide linked murein units (pentapeptide crosslinked tetrapeptide (A2pm->D-ala) tetrapeptide corsslinked tetrapeptide (A2pm->D-ala)) (middle of chain) | periplasm | - | ALW85_RS05140 or ALW85_RS08500 or ALW85_RS12085 or ALW85_RS10770 | -
MDDCP2pp: Murein D,D-carboxypeptidase (murein5px4px4p) (periplasm) | H2O + Three disacharide linked murein units (pentapeptide crosslinked tetrapeptide (A2pm->D-ala) tetrapeptide corsslinked tetrapeptide (A2pm->D-ala)) (middle of chain) => D-Alanine + Three disacharide linked murein units (tetrapeptide crosslinked tetrapeptide (A2pm->D-ala) & tetrapeptide corsslinked tetrapeptide (A2pm->D-ala)) (middle of chain) | periplasm | 3.4.16.4 | (ALW85_RS00285) or (ALW85_RS07765) or (ALW85_RS10770) | -

Genes: ALW85_RS10770, ALW85_RS12085, ALW85_RS08500, ALW85_RS05140, ALW85_RS00285, ALW85_RS07765